Glycerophospholipid metabolism in an organism or community that the file does not name
Subsystem of GCF_020709465.1 (pascalaldo/bigg_models_data), a genome-scale metabolic model of an organism or community that the file does not name. It holds 11 reactions and 9 genes.
The model file names no subsystems; reactions are grouped by the subsystem or pathway that their identifiers have in BiGG, VMH, KEGG or MetaCyc, so a group may be only a fragment of its pathway.

1. Cardiolipin synthase (n-C16:0)
   2 Phosphatidylglycerol (dihexadecanoyl, n-C16:0) ⇌ Cardiolipin (tetrahexadecanoyl, n-C16:0) + Glycerol  (cytosol)
   Genes: CLOINNGCF_020709465_16195

2. CLS
   CDP-1,2-dihexadecanoylglycerol + Phosphatidylglycerol (dihexadecanoyl, n-C16:0) ⇌ Cardiolipin (tetrahexadecanoyl, n-C16:0) + CMP + H+  (cytosol)

3. Diacylglycerol kinase (n-C16:0), EC 2.7.1.107
   1,2-Diacyl-sn-glycerol (dihexadecanoyl, n-C16:0) + ATP → ADP + H+ + 1,2-dihexadecanoyl-sn-glycerol 3-phosphate  (cytosol)
   Genes: CLOINNGCF_020709465_07110

4. CDP-diacylglycerol synthetase (n-C16:0), EC 2.7.7.41
   CTP + H+ + 1,2-dihexadecanoyl-sn-glycerol 3-phosphate → CDP-1,2-dihexadecanoylglycerol + Diphosphate  (cytosol)
   Genes: CLOINNGCF_020709465_02490 or CLOINNGCF_020709465_07860

5. Phosphatidylglycerol synthase (n-C16:0), EC 2.7.8.5
   CDP-1,2-dihexadecanoylglycerol + Glycerol 3-phosphate → CMP + H+ + Phosphatidylglycerophosphate (dihexadecanoyl, n-C16:0)  (cytosol)
   Genes: CLOINNGCF_020709465_06030

6. Glycerol 3 phosphate dehydrogenase  NAD, EC 1.1.1.8, 1.1.1.94
   Dihydroxyacetone phosphate + H+ + NADH ⇌ Glycerol 3-phosphate + NAD+  (cytosol)
   Genes: CLOINNGCF_020709465_07260 or CLOINNGCF_020709465_18395 or CLOINNGCF_020709465_22700

7. Phosphatidylglycerol phosphate phosphatase (periplasm, n-C16:0), EC 3.1.3.27
   H2O + Phosphatidylglycerophosphate (dihexadecanoyl, n-C16:0) → Phosphatidylglycerol (dihexadecanoyl, n-C16:0) + Phosphate  (periplasm)

8. Cardiolipin synthase (periplasmic, n-C16:0)
   2 Phosphatidylglycerol (dihexadecanoyl, n-C16:0) ⇌ Cardiolipin (tetrahexadecanoyl, n-C16:0) + Glycerol  (periplasm)

9. Cardiolipin hydrolase (periplasm, n-C16:0)
   Cardiolipin (tetrahexadecanoyl, n-C16:0) + H2O → H+ + 1,2-dihexadecanoyl-sn-glycerol 3-phosphate + Phosphatidylglycerol (dihexadecanoyl, n-C16:0)  (periplasm)

10. Phosphatidate phosphatase (periplasmic, n-C16:0), EC 3.1.3.4
   H2O + 1,2-dihexadecanoyl-sn-glycerol 3-phosphate → 1,2-Diacyl-sn-glycerol (dihexadecanoyl, n-C16:0) + Phosphate  (periplasm)

11. Sulfite reductase
   5 H+ + 3 NADH + Sulfite → 3 H2O + Hydrogen sulfide + 3 NAD+  (cytosol)
   Genes: CLOINNGCF_020709465_15010

Genes: CLOINNGCF_020709465_16195, CLOINNGCF_020709465_07110, CLOINNGCF_020709465_02490, CLOINNGCF_020709465_07860, CLOINNGCF_020709465_07260, CLOINNGCF_020709465_18395, CLOINNGCF_020709465_22700, CLOINNGCF_020709465_06030, CLOINNGCF_020709465_15010